One subsystem of Path2Models BMID000000141407, a genome-scale metabolic model of Nitrosomonas europaea (strain ATCC 19718 / NBRC 14298): 13 reactions and 13 genes.
The model assigns no subsystems; reactions are grouped by the KEGG pathway of their KEGG reaction, so a group may be only a fragment of its pathway. Arrows are two-way because the pipeline did not curate directions.

reaction | equation | compartment | EC | gene rule | PMID
Hydroquinone:oxygen oxidoreductase | 2 H2O + 2 1,4-benzoquinone ⇌ 2 hydroquinone + dioxygen | intracellular | 1.14.18.1 | NE1241 | -
ATP:FMN adenylyltransferase | H(+) + ATP + flavin mononucleotide ⇌ diphosphate(3-) + FAD | intracellular | 2.7.7.2 | NE1150 or MetaCyc_GJNO_1173_MONOMER | -
GTP 7,8-8,9-dihydrolase (diphosphate-forming) | 3 H2O + GTP ⇌ 2 H(+) + diphosphate(3-) + formate + 2,5-diamino-4-hydroxy-6-(5-phosphonatoribosylamino)pyrimidine(3-) | intracellular | 3.5.4.25 | NE2556 or MetaCyc_GJNO_1188_MONOMER or MetaCyc_GJNO_2602_MONOMER | -
2,5-Diamino-6-hydroxy-4-(5-phosphoribosylamino)-pyrimidine 2-aminohydrolase | H(+) + H2O + 2,5-diamino-4-hydroxy-6-(5-phosphonatoribosylamino)pyrimidine(3-) ⇌ NH4(+) + 5-amino-6-(5-phospho-D-ribosylamino)uracil | intracellular | 3.5.4.26 | NE0793 or MetaCyc_GJNO_814_MONOMER | -
5-amino-6-(5-phosphoribitylamino)uracil:NADP+ 1'-oxidoreductase | H(+) + 5-amino-6-(5-phospho-D-ribosylamino)uracil + NADPH ⇌ 5-amino-6-(5-phospho-D-ribitylamino)uracil + NADP(+) | intracellular | 1.1.1.193 | NE0793 or MetaCyc_GJNO_814_MONOMER | -
R07280 | 5-amino-6-(D-ribitylamino)uracil + phosphate ⇌ 5-amino-6-(5-phospho-D-ribitylamino)uracil + H2O | intracellular | 3.1.3.- | - | -
D-ribulose 5-phosphate formate-lyase (L-3,4-dihydroxybutan-2-one 4-phosphate-forming) | H(+) + 1-deoxy-L-glycero-tetrulose 4-phosphate + formate ⇌ D-ribulose 5-phosphate(2-) | intracellular | 4.1.99.12 | NE2556 or MetaCyc_GJNO_2602_MONOMER | -
ATP:riboflavin 5'-phosphotransferase | H(+) + flavin mononucleotide + ADP ⇌ riboflavin + ATP | intracellular | 2.7.1.26 | NE1150 or MetaCyc_GJNO_1173_MONOMER | -
6,7-Dimethyl-8-(1-D-ribityl)lumazine:6,7-dimethyl-8-(1-D-ribityl)lumazine 2,3-butanediyltransferase | H(+) + riboflavin + 5-amino-6-(D-ribitylamino)uracil ⇌ H(+) + 2 6,7-dimethyl-8-(1-D-ribityl)lumazine | intracellular | 2.5.1.9 | NE2555 or MetaCyc_GJNO_2601_MONOMER or MetaCyc_GJNO_2603_MONOMER | -
5-amino-6-(D-ribitylamino)uracil butanedionetransferase | H(+) + 6,7-dimethyl-8-(1-D-ribityl)lumazine + 2 H2O + phosphate ⇌ H(+) + 1-deoxy-L-glycero-tetrulose 4-phosphate + 5-amino-6-(D-ribitylamino)uracil | intracellular | 2.5.1.78, 2.5.1.9 | NE2557 or MetaCyc_GJNO_2603_MONOMER | -
CTP:riboflavin 5'-phosphotransferase | H(+) + CDP + flavin mononucleotide ⇌ riboflavin + CTP(3-) | intracellular | 2.7.1.161 | NE1150 | -
GTP 8,9-hydrolase (phosphate-forming) | 3 H2O + GTP ⇌ 2 H(+) + 2-amino-5-formylamino-6-(1-D-ribosylamino)pyrimidin-4(3H)-one 5'-phosphate + 2 phosphate | intracellular | 3.5.4.29 | MetaCyc_GJNO_1188_MONOMER | -
FMNH2:NAD+ oxidoreductase | 2 H(+) + NADH(2-) + flavin mononucleotide ⇌ FMNH2 + NAD(+) | intracellular | 1.5.1.-, 1.5.1.29, 1.5.1.39, 1.5.1.41, 1.5.1.42 | MetaCyc_GJNO_2555_MONOMER | -

Genes: NE2556, MetaCyc_GJNO_2602_MONOMER, NE1241, NE1150, MetaCyc_GJNO_1173_MONOMER, MetaCyc_GJNO_1188_MONOMER, NE0793, MetaCyc_GJNO_814_MONOMER, NE2557, MetaCyc_GJNO_2603_MONOMER, NE2555, MetaCyc_GJNO_2601_MONOMER, MetaCyc_GJNO_2555_MONOMER

Subsystem: Riboflavin metabolism